SN12C_Zielinski_2017_core (PhysiCelldFBA/dfba_sbml_models): Glycine, serine and threonine metabolism
Organism: Homo sapiens
4 reactions and 5 genes.
The model file names no subsystems; reactions are grouped by the subsystem or pathway that their identifiers have in BiGG, VMH, KEGG or MetaCyc, so a group may be only a fragment of its pathway.

1. glycine C-acetyltransferase (GLYATm), EC 2.3.1.29, 2.3.1.37
   Acetyl-CoA + Glycine <-> L-2-Amino-3-oxobutanoate + CoA  (mitochondrion)
   Genes: GCAT

2. glycine-cleavage complex (lipoylprotein), mitochondrial (GCCam), EC 1.4.4.2
   Glycine + H+ + Lipoylprotein <-> S-Aminomethyldihydrolipoylprotein + CO2  (mitochondrion)
   Genes: AMT and DLD and GCSH and GLDC

3. glycine-cleavage complex (lipoylprotein) irreversible, mitochondrial (GCCbim), EC 2.1.2.10
   S-Aminomethyldihydrolipoylprotein + 5,6,7,8-Tetrahydrofolate -> Dihydrolipolprotein + 5,10-Methylenetetrahydrofolate + Ammonium  (mitochondrion)
   Genes: AMT and DLD and GCSH and GLDC

4. glycine-cleavage complex (lipoylprotein), mitochondrial (GCCcm), EC 1.8.1.4
   Dihydrolipolprotein + NAD+ <-> H+ + Lipoylprotein + NADH  (mitochondrion)
   Genes: AMT and DLD and GCSH and GLDC

Genes: AMT, DLD, GCSH, GLDC, GCAT